One subsystem of SRR9220141.asm1 (Gibbons-Lab/2021_microbiome_course_data), a genome-scale metabolic model of an organism or community that the file does not name: 24 reactions and 28 genes.
The model file names no subsystems; reactions are grouped by the subsystem or pathway that their identifiers have in BiGG, VMH, KEGG or MetaCyc, so a group may be only a fragment of its pathway.

- H2O + 2 Phenylacetamide -> Ammonium + Phenylacetic acid in the cytosol. Amidase (EC 3.5.1.11, 3.5.1.4), encoded by k141_124_36 or k141_29_22.
- D-Erythrose 4-phosphate + H2O + Phosphoenolpyruvate -> 2-Dehydro-3-deoxy-D-arabino-heptonate 7-phosphate + Phosphate in the cytosol. 3-deoxy-D-arabino-heptulosonate 7-phosphate synthetase (EC 2.5.1.54), encoded by k141_149_6 or k141_25_13.
- 2-Dehydro-3-deoxy-D-arabino-heptonate 7-phosphate -> 3-Dehydroquinate + Phosphate in the cytosol. 3-dehydroquinate synthase (EC 4.2.3.4), encoded by k141_25_14.
- 3-Dehydroquinate -> 3-Dehydroshikimate + H2O in the cytosol. 3-dehydroquinate dehydratase, irreversible (EC 4.2.1.10), encoded by k141_139_6 or k141_140_62 or k141_25_14 or k141_8_22.
- 3-Dehydroshikimate + H+ + Nicotinamide adenine dinucleotide phosphate - reduced <-> Nicotinamide adenine dinucleotide phosphate + Shikimate in the cytosol. Shikimate dehydrogenase (EC 1.1.1.25, 1.1.1.282), encoded by k141_149_7 or k141_25_14.
- ATP + Shikimate -> ADP + H+ + Shikimate 5-phosphate in the cytosol. Shikimate kinase (EC 2.7.1.71), encoded by k141_25_14 or k141_25_18.
- Phosphoenolpyruvate + Shikimate 5-phosphate <-> 5-O-(1-Carboxyvinyl)-3-phosphoshikimate + Phosphate in the cytosol. 3-phosphoshikimate 1-carboxyvinyltransferase (EC 2.5.1.19), encoded by k141_25_14 or k141_25_17.
- 5-O-(1-Carboxyvinyl)-3-phosphoshikimate -> Chorismate + Phosphate in the cytosol. Chorismate synthase (EC 4.2.3.5), encoded by k141_25_15.
- Chorismate + L-Glutamine -> Anthranilate + L-Glutamate + H+ + Pyruvate in the cytosol. Anthranilate synthase (EC 4.1.3.27), encoded by k141_160_21 or k141_160_22 or k141_160_23 or (k141_160_20 and k141_160_23) or (k141_160_21 and k141_160_23) or (k141_160_22 and k141_160_23).
- Anthranilate + 5-Phospho-alpha-D-ribose 1-diphosphate -> Diphosphate + N-(5-Phospho-D-ribosyl)anthranilate in the cytosol. Anthranilate phosphoribosyltransferase (EC 2.4.2.18), encoded by k141_160_21 or k141_160_23.
- N-(5-Phospho-D-ribosyl)anthranilate -> 1-(2-Carboxyphenylamino)-1-deoxy-D-ribulose 5-phosphate in the cytosol. Phosphoribosylanthranilate isomerase (irreversible) (EC 5.3.1.24), encoded by k141_160_19 or k141_160_20.
- 1-(2-Carboxyphenylamino)-1-deoxy-D-ribulose 5-phosphate + H+ -> C'-(3-Indolyl)-glycerol 3-phosphate + CO2 + H2O in the cytosol. Indole-3-glycerol-phosphate synthase (EC 4.1.1.48), encoded by k141_160_20.
- C'-(3-Indolyl)-glycerol 3-phosphate + L-Serine -> Glyceraldehyde 3-phosphate + H2O + L-Tryptophan in the cytosol. Tryptophan synthase (indoleglycerol phosphate) (EC 4.2.1.20), encoded by k141_160_17 or k141_160_18 or (k141_160_17 and k141_160_18).
- C'-(3-Indolyl)-glycerol 3-phosphate -> Glyceraldehyde 3-phosphate + Indole in the cytosol. Tryptophan synthase (indoleglycerol phosphate) (EC 4.1.2.8, 4.2.1.20), encoded by k141_160_17 or k141_160_18 or (k141_160_17 and k141_160_18).
- Indole + L-Serine -> H2O + L-Tryptophan in the cytosol. Tryptophan synthase (indole) (EC 4.2.1.122, 4.2.1.20), encoded by k141_160_18 or (k141_160_17 and k141_160_18).
- 2-Oxoglutarate + L-Phenylalanine <-> L-Glutamate + Phenylpyruvate in the cytosol. Phenylalanine transaminase (EC 2.6.1.1, 2.6.1.5, 2.6.1.57, 2.6.1.9), encoded by k141_120_15 or k141_127_16 or k141_12_29 or k141_148_12 or k141_166_57 or k141_166_96.
- 2-Oxoglutarate + L-Tyrosine <-> 3-(4-Hydroxyphenyl)pyruvate + L-Glutamate in the cytosol. Tyrosine transaminase (EC 2.6.1.1, 2.6.1.5, 2.6.1.57, 2.6.1.9), encoded by k141_120_15 or k141_127_16 or k141_12_29 or k141_148_12 or k141_166_57 or k141_166_96.
- 3-(4-Hydroxyphenyl)pyruvate + L-Glutamate -> 2-Oxoglutarate + L-Tyrosine in the cytosol. Tyrosine transaminase  irreversible (EC 2.6.1.1, 2.6.1.5, 2.6.1.57, 2.6.1.9), encoded by k141_12_29.
- Chorismate -> Prephenate in the cytosol. Chorismate mutase (EC 5.4.99.5), encoded by k141_149_6 or k141_25_13 or k141_25_19 or k141_71_30.
- Nicotinamide adenine dinucleotide + Prephenate -> 3-(4-Hydroxyphenyl)pyruvate + CO2 + Nicotinamide adenine dinucleotide - reduced in the cytosol. Prephenate dehydrogenase (EC 1.3.1.12), encoded by k141_25_16 or k141_25_17.
- Nicotinamide adenine dinucleotide phosphate + Prephenate -> 3-(4-Hydroxyphenyl)pyruvate + CO2 + Nicotinamide adenine dinucleotide phosphate - reduced in the cytosol. Prephenate dehydrogenase  NADP (EC 1.3.1.13), encoded by k141_25_16.
- H+ + Prephenate -> CO2 + H2O + Phenylpyruvate in the cytosol. Prephenate dehydratase (EC 4.2.1.51, 4.2.1.91), encoded by k141_25_19 or k141_71_30.
- Nicotinamide adenine dinucleotide + Quinate -> 3-Dehydroquinate + H+ + Nicotinamide adenine dinucleotide - reduced in the cytosol. Quinate dehydrogenase (EC 1.1.1.24, 1.1.1.282), encoded by k141_149_7.
- Nicotinamide adenine dinucleotide phosphate + Quinate -> 3-Dehydroquinate + H+ + Nicotinamide adenine dinucleotide phosphate - reduced in the cytosol. Quinate dehydrogenase (NADP), encoded by k141_149_7.

Subsystem: Tyrosine, Tryptophan, and Phenylalanine Metabolism